One subsystem of 2508949.3 (emmamglass/ProbioticsAndWomensHealth), a genome-scale metabolic model of Candidatus Borkfalkia ceftriaxoniphila: 7 reactions and 13 genes.
The model file names no subsystems; reactions are grouped by the subsystem or pathway that their identifiers have in BiGG, VMH, KEGG or MetaCyc, so a group may be only a fragment of its pathway.
The model names genes by KEGG entries, such as ccha:ELD05_05950. These are probably homologs, not this organism's own genes.

1. ATP:propanoate phosphotransferase, EC 2.7.2.1, 2.7.2.15
   Propionate + ATP ⇌ Propionyl phosphate + ADP  (cytosol)
   Genes: ccha:ELD05_05950 or dar:Daro_2921

2. PTAALT-RXN, EC 2.3.1.-, 2.3.1.222, 2.3.1.8
   Phosphate + Propionyl-CoA ⇌ CoA + Propionyl phosphate  (cytosol)
   Genes: rgn:RGna_15075 or rtg:NCTC13098_06494 or tsu:Tresu_2163

3. 2-Hydroxybutyrate:NAD+ oxidoreductase, EC 1.1.1.27
   2-Hydroxybutyrate + NAD ⇌ 2-Oxobutyrate + NADH + H+  (cytosol)
   Genes: rim:ROI_01790

4. 2-Oxobutanoate formate lyase, EC 2.3.1.-, 2.3.1.54
   CoA + 2-Oxobutyrate ⇌ Propionyl-CoA + Formate  (cytosol)
   Genes: scc:Spico_0095 or drs:DEHRE_04685 or rgn:RGna_15025 or pace:A6070_02810 or bprl:CL2_07090

5. Propionyladenylate:Coa Propionyltransferase, EC 6.2.1.1, 6.2.1.17
   CoA + Propionyladenylate ⇌ AMP + H+ + Propionyl-CoA  (cytosol)
   Genes: clb:Clo1100_1491

6. ATP:propanoate adenyltransferase, EC 6.2.1.1, 6.2.1.17
   ATP + Propionate → Propionyladenylate + PPi  (cytosol)
   Genes: clb:Clo1100_1491

7. Propane-1,3-diol:NAD+ 1-oxidoreductase, EC 1.1.1.1, 1.1.1.202
   Propanal + NADH + H+ ⇌ Optal + NAD  (cytosol)
   Genes: rgn:RGna_15100

Subsystem: Propanoate metabolism